Transport, ER in Yarrowia lipolytica
Subsystem of Genome-scale model of Yarrowia lipolytica W29 (yhong075-sketch/iyali26_gem), a genome-scale metabolic model of Yarrowia lipolytica. It holds 48 reactions.

reaction | equation | compartment | EC | gene rule | PMID
1D-myo-inositol 1-phosphate transport | 1D-myo-inositol 1-phosphate [endoplasmic reticulum] ⇌ 1D-myo-inositol 1-phosphate [cytoplasm] | several | - | - | -
ADP transport | ADP [cytoplasm] ⇌ ADP [endoplasmic reticulum] | several | - | - | -
ATP transport | ATP [cytoplasm] ⇌ ATP [endoplasmic reticulum] | several | - | - | -
CO2 transport | CO2 [cytoplasm] ⇌ CO2 [endoplasmic reticulum] | several | - | - | -
coenzyme A transport | CoA [cytoplasm] ⇌ CoA [endoplasmic reticulum] | several | - | - | -
dolichol phosphate transport | dolichyl phosphate [cytoplasm] ⇌ dolichyl phosphate [endoplasmic reticulum] | several | - | - | -
ergosta-5,6,22,24,(28)-tetraen-3beta-ol transport | ergosta-5,7,22,24(28)-tetraen-3beta-ol [cytoplasm] ⇌ ergosta-5,7,22,24(28)-tetraen-3beta-ol [endoplasmic reticulum] | several | - | - | -
ergosterol transport | ergosterol [endoplasmic reticulum] ⇌ ergosterol [cytoplasm] | several | - | - | -
hexacosanoyl-CoA transport | hexacosanoyl-CoA [cytoplasm] ⇌ hexacosanoyl-CoA [endoplasmic reticulum] | several | - | - | -
L-serine transport | L-serine [cytoplasm] ⇌ L-serine [endoplasmic reticulum] | several | - | - | -
mannan transport | mannan [cytoplasm] ⇌ mannan [endoplasmic reticulum] | several | - | - | -
NADP(+) transport | NADP(+)_C21H28N7O17P3 [cytoplasm] ⇌ NADP(+)_C21H28N7O17P3 [endoplasmic reticulum] | several | - | - | -
NADPH transport | NADPH [cytoplasm] ⇌ NADPH [endoplasmic reticulum] | several | - | - | -
O2 transport | oxygen [cytoplasm] ⇌ oxygen [endoplasmic reticulum] | several | - | - | -
palmitoyl-CoA transport | palmitoyl-CoA [cytoplasm] ⇌ palmitoyl-CoA [endoplasmic reticulum] | several | - | - | -
squalene transport | squalene [cytoplasm] ⇌ squalene [endoplasmic reticulum] | several | - | - | -
squalene-2,3-epoxide transport | (S)-2,3-epoxysqualene [endoplasmic reticulum] ⇌ (S)-2,3-epoxysqualene [cytoplasm] | several | - | - | -
tetracosanoyl-CoA transport | tetracosanoyl-CoA [cytoplasm] ⇌ tetracosanoyl-CoA [endoplasmic reticulum] | several | - | - | -
water diffusion | H2O [cytoplasm] ⇌ H2O [endoplasmic reticulum] | several | - | - | -
Dolichyl phosphate D-mannose transport | dolichyl D-mannosyl phosphate [endoplasmic reticulum] ⇌ Dolichyl phosphate D-mannose [cytoplasm] | several | - | - | -
GDP-mannose transport | GDP-mannose [endoplasmic reticulum] ⇌ GDP-alpha-D-mannose [cytoplasm] | several | - | - | -
GDP transport | GDP [cytoplasm] ⇌ GDP [endoplasmic reticulum] + 3 H+_p+1 [cytoplasm] | several | - | - | -
H+ diffusion | H+_p+1 [cytoplasm] ⇌ H+_p+1 [endoplasmic reticulum] | several | - | - | -
UMP transport | UMP [cytoplasm] ⇌ UMP [endoplasmic reticulum] + 2 H+_p+1 [cytoplasm] | several | - | - | -
UDP transport | UDP [cytoplasm] ⇌ UDP [endoplasmic reticulum] + 3 H+_p+1 [cytoplasm] | several | - | - | -
Sphinganine transport | sphinganine [endoplasmic reticulum] ⇌ Sphinganine [cytoplasm] | several | - | - | -
Ceramide-1 (Sphinganine:n-C26:0) transport | ceramide-1-(C26) [endoplasmic reticulum] ⇌ Ceramide-1 (Sphinganine:n-C26:0) [cytoplasm] | several | - | - | -
Ceramide-1 (Sphinganine:n-C24:0) transport | ceramide-1-(C24) [endoplasmic reticulum] ⇌ Ceramide-1 (Sphinganine:n-C24:0) [cytoplasm] | several | - | - | -
Phytosphingosine transport | Phytosphingosine [cytoplasm] ⇌ phytosphingosine [endoplasmic reticulum] | several | - | - | -
Ceramide-2 (Phytosphingosine:n-C24:0) transport | ceramide-2-(C24) [endoplasmic reticulum] ⇌ Ceramide-2 (Phytosphingosine:n-C24:0) [cytoplasm] | several | - | - | -
Ceramide-2 (Phytosphingosine:n-C26:0) transport | Ceramide-2 (Phytosphingosine:n-C26:0) [cytoplasm] ⇌ ceramide-2-(C26) [endoplasmic reticulum] | several | - | - | -
AC-CoA transport | acetyl-CoA [cytoplasm] ⇌ Acyl-coA [endoplasmic reticulum] | several | - | - | -
UDP-glucose transport | UDP-glucose [endoplasmic reticulum] ⇌ UDP-D-glucose [cytoplasm] | several | - | - | -
phosphatidate transport | phosphatidate [endosomal membrane] ⇌ phosphatidate [cytoplasm] | several | - | - | -
mannosylinositol phosphorylceramide A (C24)_C54H106NO16P transport | mannosylinositol phosphorylceramide A (C24) [endoplasmic reticulum] ⇌ mannosylinositol phosphorylceramide A (C24) [cytoplasm] | several | - | - | -
mannosylinositol phosphorylceramide A (C26)_C56H110NO16P transport | mannosylinositol phosphorylceramide A (C26) [endoplasmic reticulum] ⇌ mannosylinositol phosphorylceramide A (C26) [cytoplasm] | several | - | - | -
mannosylinositol phosphorylceramide B (C24)_C54H106NO17P transport | mannosylinositol phosphorylceramide B (C24) [endoplasmic reticulum] ⇌ mannosylinositol phosphorylceramide B (C24) [cytoplasm] | several | - | - | -
mannosylinositol phosphorylceramide B (C26)_C56H110NO17P transport | mannosylinositol phosphorylceramide B (C26) [endoplasmic reticulum] ⇌ mannosylinositol phosphorylceramide B (C26) [cytoplasm] | several | - | - | -
Ceramide-3 (Phytosphingosine:n-C24:0OH) trasnport | ceramide-3-(C24) [endoplasmic reticulum] ⇌ Ceramide-3 (Phytosphingosine:n-C24:0OH) [cytoplasm] | several | - | - | -
mannosylinositol phosphorylceramide C (C24)_C54H106NO18P transport | mannosylinositol phosphorylceramide C (C24) [endoplasmic reticulum] ⇌ mannosylinositol phosphorylceramide C (C24) [cytoplasm] | several | - | - | -
mannosylinositol phosphorylceramide C (C26)_C56H110NO18P transport | mannosylinositol phosphorylceramide C (C26) [endoplasmic reticulum] ⇌ mannosylinositol phosphorylceramide C (C26) [cytoplasm] | several | - | - | -
Ceramide-3 (Phytosphingosine:n-C26:0OH)transport | ceramide-3-(C26) [endoplasmic reticulum] ⇌ Ceramide-3 (Phytosphingosine:n-C26:0OH) [cytoplasm] | several | - | - | -
1,2-Diacyl-sn-glycerol transport | 1,2-Diacyl-sn-glycerol [endoplasmic reticulum] ⇌ 1,2-Diacyl-sn-glycerol [cytoplasm] | several | - | - | -
Triacylglycerol transport | triglyceride [cytoplasm] ⇌ Triacylglycerol [endoplasmic reticulum] | several | - | - | -
Dolichyl diphosphate transport | Dolichyl diphosphate [cytoplasm] ⇌ Dolichyl diphosphate [endoplasmic reticulum] | several | - | - | -
S_Adenosyl_L_methionine transport | S Adenosyl L methionine [cytoplasm] ⇌ S-adenosyl-L-methionine [endosomal membrane] | several | - | - | -
S_Adenosyl_L_homocysteine transport | S Adenosyl L homocysteine [cytoplasm] ⇌ S-adenosyl-L-homocysteine [endosomal membrane] | several | - | - | -
Dodecanoyl_CoA__n_C120CoA Transport | Dodecanoyl CoA n [cytoplasm] ⇌ lauroyl-CoA [endosomal membrane] | several | - | - | -